sucrose degradation III (sucrose invertase) in an organism or community that the file does not name
Subsystem of CA (cumbof/muODE), a genome-scale metabolic model of an organism or community that the file does not name. It holds 47 reactions and 6 genes.

- H2O + Sucrose → D-Glucose + D-Fructose in the cytosol. sucrose glucohydrolase (EC 3.2.1.26, 3.2.1.48), encoded by AAVN02000001_1_11 or AAVN02000001_1_117 or AAVN02000001_1_430 or AAVN02000003_1_51 or AAVN02000003_1_53.
- D-Glucose + ATP → H+ + ADP + D-glucose-6-phosphate in the cytosol. ATP:D-glucose 6-phosphotransferase (EC 2.7.1.1, 2.7.1.2), no gene assigned.
- D-glucose-6-phosphate ⇌ D-fructose-6-phosphate in the cytosol. D-glucose-6-phosphate aldose-ketose-isomerase (EC 5.3.1.9), encoded by AAVN02000001_1_396.
- beta-D-Glucose 6-phosphate ⇌ D-fructose-6-phosphate in the cytosol. beta-D-Glucose 6-phosphate ketol-isomerase (EC 5.3.1.9), encoded by AAVN02000001_1_396.
- D-glucose-6-phosphate ⇌ beta-D-Glucose 6-phosphate in the cytosol. alpha-D-Glucose 6-phosphate ketol-isomerase (EC 5.3.1.9), encoded by AAVN02000001_1_396.
- D-Glucose + ITP → H+ + D-glucose-6-phosphate + IDP in the cytosol. ITP:D-glucose 6-phosphotransferase (EC 2.7.1.1, 2.7.1.2), no gene assigned.
- D-Glucose + dATP → H+ + D-glucose-6-phosphate + dADP in the cytosol. dATP:D-glucose 6-phosphotransferase (EC 2.7.1.1, 2.7.1.2), no gene assigned.
- ATP + D-Fructose → H+ + ADP + D-fructose-6-phosphate in the cytosol. ATP:D-fructose 6-phosphotransferase (EC 2.7.1.4), no gene assigned.
- ITP + D-Fructose → H+ + IDP + D-fructose-6-phosphate in the cytosol. ITP:D-fructose 6-phosphotransferase (EC 2.7.1.1, 2.7.1.2), no gene assigned.
- D-Fructose + dATP → H+ + D-fructose-6-phosphate + dADP in the cytosol. dATP:D-fructose 6-phosphotransferase (EC 2.7.1.1, 2.7.1.2), no gene assigned.
- ATP + D-Fructose → H+ + ADP + 6-O-phosphonato-beta-D-fructofuranose in the cytosol. ATP:D-fructose 6-phosphotransferase (EC 2.7.1.4), no gene assigned.
- 6-O-phosphonato-alpha-D-glucopyranose ⇌ 6-O-phosphonato-beta-D-fructofuranose in the cytosol. alpha-D-Glucose 6-phosphate ketol-isomerase (EC 5.3.1.9), encoded by AAVN02000001_1_396.
- ITP + D-Fructose → H+ + IDP + 6-O-phosphonato-beta-D-fructofuranose in the cytosol. ITP:D-fructose 6-phosphotransferase (EC 2.7.1.1, 2.7.1.2), no gene assigned.
- D-Fructose + dATP → H+ + dADP + 6-O-phosphonato-beta-D-fructofuranose in the cytosol. dATP:D-fructose 6-phosphotransferase (EC 2.7.1.1, 2.7.1.2), no gene assigned.
- ATP + D-Mannose → H+ + ADP + D-mannose-6-phosphate in the cytosol. ATP:D-mannose 6-phosphotransferase (EC 2.7.1.1, 2.7.1.2), no gene assigned.
- ITP + D-Mannose → H+ + IDP + D-mannose-6-phosphate in the cytosol. ITP:D-mannose 6-phosphotransferase (EC 2.7.1.1, 2.7.1.2), no gene assigned.
- dATP + D-Mannose → H+ + D-mannose-6-phosphate + dADP in the cytosol. dATP:D-mannose 6-phosphotransferase (EC 2.7.1.1, 2.7.1.2), no gene assigned.
- beta-D-Glucose + ATP → H+ + ADP + beta-D-Glucose 6-phosphate in the cytosol. ATP:beta-D-glucose 6-phosphotransferase (EC 2.7.1.1, 2.7.1.2), no gene assigned.
- ATP + GLUM → H+ + ADP + D-Glucosamine phosphate in the cytosol. ATP:D-glucosamine 6-phosphotransferase (EC 2.7.1.1, 2.7.1.2), no gene assigned.
- ITP + GLUM → H+ + IDP + D-Glucosamine phosphate in the cytosol. ITP:D-glucosamine 6-phosphotransferase (EC 2.7.1.1, 2.7.1.2), no gene assigned.
- dATP + GLUM → H+ + D-Glucosamine phosphate + dADP in the cytosol. dATP:D-glucosamine 6-phosphotransferase (EC 2.7.1.1, 2.7.1.2), no gene assigned.
- H2O + Melitose → D-Fructose + Melibiose in the cytosol. Raffinose fructohydrolase (EC 3.2.1.26, 3.2.1.48), encoded by AAVN02000001_1_117 or AAVN02000003_1_51 or AAVN02000003_1_53.
- ATP + D-Hexose → ADP + D-Hexose 6-phosphate in the cytosol. ATP:D-hexose 6-phosphotransferase (EC 2.7.1.1, 2.7.1.2), no gene assigned.
- ITP + D-Hexose → IDP + D-Hexose 6-phosphate in the cytosol. ITP:D-hexose 6-phosphotransferase (EC 2.7.1.1, 2.7.1.2), no gene assigned.
- dATP + D-Hexose → dADP + D-Hexose 6-phosphate in the cytosol. dATP:D-hexose 6-phosphotransferase (EC 2.7.1.1, 2.7.1.2), no gene assigned.
- ATP + Sorbitol → H+ + ADP + Sorbitol 6-phosphate in the cytosol. ATP:D-hexose 6-phosphotransferase (EC 2.7.1.1, 2.7.1.2), no gene assigned.
- ITP + Sorbitol → H+ + IDP + Sorbitol 6-phosphate in the cytosol. ITP:D-hexose 6-phosphotransferase (EC 2.7.1.1, 2.7.1.2), no gene assigned.
- dATP + Sorbitol → H+ + dADP + Sorbitol 6-phosphate in the cytosol. dATP:D-hexose 6-phosphotransferase (EC 2.7.1.1, 2.7.1.2), no gene assigned.
- H2O + Stachyose → D-Fructose + Manninotriose in the cytosol. Stachyose fructohydrolase (EC 3.2.1.26, 3.2.1.48), encoded by AAVN02000001_1_117 or AAVN02000003_1_51 or AAVN02000003_1_53.
- H2O + 6-Phosphosucrose → D-glucose-6-phosphate + D-Fructose in the cytosol. Sucrose 6-phosphate fructohydrolase (EC 3.2.1.26, 3.2.1.48), encoded by AAVN02000001_1_117 or AAVN02000003_1_51 or AAVN02000003_1_53.
- beta-D-Glucose + ITP → H+ + IDP + beta-D-Glucose 6-phosphate in the cytosol. ITP:D-glucose 6-phosphotransferase (EC 2.7.1.1, 2.7.1.2), no gene assigned.
- H2O + Sucrose → ALPHA-D-GLUCOSE + FRUCTOSE in the cytosol. sucrose alpha-glucohydrolase (EC 3.2.1.26, 3.2.1.48), encoded by AAVN02000001_1_117 or AAVN02000003_1_51 or AAVN02000003_1_53.
- ITP + ALPHA-D-GLUCOSE → H+ + IDP + 6-O-phosphonato-alpha-D-glucopyranose in the cytosol. ITP:D-glucose 6-phosphotransferase (EC 2.7.1.1, 2.7.1.2), no gene assigned.
- dATP + ALPHA-D-GLUCOSE → H+ + dADP + 6-O-phosphonato-alpha-D-glucopyranose in the cytosol. dATP:D-glucose 6-phosphotransferase (EC 2.7.1.1, 2.7.1.2), no gene assigned.
- ATP + ALPHA-D-GLUCOSE → H+ + ADP + 6-O-phosphonato-alpha-D-glucopyranose in the cytosol. ATP:alpha-D-glucose 6-phosphotransferase (EC 2.7.1.1, 2.7.1.2), no gene assigned.
- ATP + FRUCTOSE → H+ + ADP + 6-O-phosphonato-beta-D-fructofuranose in the cytosol. ATP:D-fructose 6-phosphotransferase (EC 2.7.1.4), no gene assigned.
- beta-D-Glucose + dATP → H+ + dADP + beta-D-Glucose 6-phosphate in the cytosol. dATP:D-glucose 6-phosphotransferase (EC 2.7.1.1, 2.7.1.2), no gene assigned.
- ATP + ALPHA-D-MANNOSE → H+ + ADP + D-mannose-6-phosphate in the cytosol. ATP:D-mannose 6-phosphotransferase (EC 2.7.1.1, 2.7.1.2), no gene assigned.
- ATP + beta-D-Mannose → H+ + ADP + D-mannose-6-phosphate in the cytosol. ATP:D-mannose 6-phosphotransferase (EC 2.7.1.1, 2.7.1.2), no gene assigned.
- ITP + ALPHA-D-MANNOSE → H+ + IDP + D-mannose-6-phosphate in the cytosol. ITP:D-mannose 6-phosphotransferase (EC 2.7.1.1, 2.7.1.2), no gene assigned.
- ITP + beta-D-Mannose → H+ + IDP + D-mannose-6-phosphate in the cytosol. ITP:D-mannose 6-phosphotransferase (EC 2.7.1.1, 2.7.1.2), no gene assigned.
- dATP + ALPHA-D-MANNOSE → H+ + D-mannose-6-phosphate + dADP in the cytosol. dATP:D-mannose 6-phosphotransferase (EC 2.7.1.1, 2.7.1.2), no gene assigned.
- dATP + beta-D-Mannose → H+ + D-mannose-6-phosphate + dADP in the cytosol. dATP:D-mannose 6-phosphotransferase (EC 2.7.1.1, 2.7.1.2), no gene assigned.
- ATP + beta-D-Glucosamine → H+ + ADP + D-Glucosamine phosphate in the cytosol. ATP:D-glucosamine 6-phosphotransferase (EC 2.7.1.1, 2.7.1.2), no gene assigned.
- ITP + beta-D-Glucosamine → H+ + IDP + D-Glucosamine phosphate in the cytosol. ITP:D-glucosamine 6-phosphotransferase (EC 2.7.1.1, 2.7.1.2), no gene assigned.
- dATP + beta-D-Glucosamine → H+ + D-Glucosamine phosphate + dADP in the cytosol. dATP:D-glucosamine 6-phosphotransferase (EC 2.7.1.1, 2.7.1.2), no gene assigned.
- H2O + 6-Phosphosucrose → 6-O-phosphonato-alpha-D-glucopyranose + FRUCTOSE in the cytosol. R06102 (EC 3.2.1.26, 3.2.1.48), encoded by AAVN02000001_1_117 or AAVN02000003_1_51 or AAVN02000003_1_53.